# Cardiolipin Biosynthesis CL(15:0/a-17:0/a-17:0/19:0) (SMP0222708)

Organism: Homo sapiens
Category: Metabolite Pathway / Metabolic

## Summary
Cardiolipin (CL) is an important component of the inner mitochondrial membrane where it constitutes about 20% of the total lipid composition. It is essential for the optimal function of numerous enzymes that are involved in mitochondrial energy metabolism (Wikipedia). Cardiolipin biosynthesis occurs mainly in the mitochondria, but there also exists an alternative synthesis route for CDP-diacylglycerol that takes place in the endoplasmic reticulum. This second route may supplement this pathway. All membrane-localized enzymes are coloured dark green in the image. First, dihydroxyacetone phosphate (or glycerone phosphate) from glycolysis is used by the cytosolic enzyme glycerol-3-phosphate dehydrogenase [NAD(+)] to synthesize sn-glycerol 3-phosphate. Second, the mitochondrial outer membrane enzyme glycerol-3-phosphate acyltransferase esterifies an acyl-group to the sn-1 position of sn-glycerol 3-phosphate to form 1-acyl-sn-glycerol 3-phosphate (lysophosphatidic acid or LPA). Third, the enzyme 1-acyl-sn-glycerol-3-phosphate acyltransferase converts LPA into phosphatidic acid (PA or 1,2-diacyl-sn-glycerol 3-phosphate) by esterifying an acyl-group to the sn-2 position of the glycerol backbone. PA is then transferred to the inner mitochondrial membrane to continue cardiolipin synthesis. Fourth, magnesium-dependent phosphatidate cytidylyltransferase catalyzes the conversion of PA into CDP-diacylglycerol. Fifth, CDP-diacylglycerol--glycerol-3-phosphate 3-phosphatidyltransferase synthesizes phosphatidylglycerophosphate (PGP). Sixth, phosphatidylglycerophosphatase and protein-tyrosine phosphatase dephosphorylates PGP to form phosphatidylglycerol (PG). Last, cardiolipin synthase catalyzes the synthesis of cardiolipin by transferring a phosphatidyl group from a second CDP-diacylglycerol to PG. It requires a divalent metal cation cofactor.

## Proteins
Glycerol-3-phosphate dehydrogenase [NAD(+)], cytoplasmic (GPD1, P21695); 1-Acyl-sn-glycerol-3-phosphate acyltransferase epsilon (AGPAT5, Q9NUQ2); Phosphatidate cytidylyltransferase 2 (CDS2, O95674); CDP-diacylglycerol--glycerol-3-phosphate 3-phosphatidyltransferase, mitochondrial (PGS1, Q32NB8); Phosphatidylglycerophosphatase and protein-tyrosine phosphatase 1 (PTPMT1, Q8WUK0); Cardiolipin synthase (CRLS1, Q9UJA2); Glycerol-3-phosphate acyltransferase

## Genes in the diagram
GPAM

## Metabolites
CDP-DG(15:0/15:0); Coenzyme A; Cytidine monophosphate; Cytidine triphosphate; Dihydroxyacetone phosphate; Glycerol 3-phosphate; Hydrogen Ion; LysoPA(15:0/0:0); NAD; NADH; Oleoyl-CoA; PA(15:0/15:0); PG(16:0/16:0); PGP(15:0/15:0); Phosphate; Pyrophosphate; Tetradecanoyl-CoA ; Water

## Reactions among these elements
1. Dihydroxyacetone phosphate + NADH => Glycerol 3-phosphate + NAD; catalysed by Glycerol-3-phosphate dehydrogenase [NAD(+)], cytoplasmic (GPD1)
2. CDP-DG(15:0/15:0) + Glycerol 3-phosphate => PGP(15:0/15:0) + Cytidine monophosphate; catalysed by CDP-diacylglycerol--glycerol-3-phosphate 3-phosphatidyltransferase, mitochondrial

## References
PMID 16678169, PMID 21173190, PMID 22409430, PMID 18238778, PMID 16460752, PMID 24549054, PMID 7772607, PMID 14702039, PMID 17974005